# Metabolic pathways - Klebsiella pneumoniae CG43 (part 9 of 11)
KEGG pathway kpi01100
Organism: Klebsiella pneumoniae CG43 (Prokaryotes > Bacteria > Enterobacteria > Klebsiella)
Derived from the reference map by orthology, which does not show that the pathway is active here.

[Further reactions]
UMP <=> Uracil. UMP + Diphosphate <=> Uracil + 5-Phospho-alpha-D-ribose 1-diphosphate (R00966, EC 2.4.2.9). Catalysed by uracil phosphoribosyltransferase: upp (D364_14370).
UMP <=> Uridine. UTP + Uridine <=> UDP + UMP (R00967). Catalysed by uridine kinase: D364_12840.
UMP <=> Uridine. GTP + Uridine <=> GDP + UMP (R00968, EC 2.7.1.48). Catalysed by uridine kinase: D364_12840.
UMP <=> Uridine. ITP + Uridine <=> IDP + UMP (R00970). Catalysed by uridine kinase: D364_12840.
UMP <=> Uridine. dGTP + Uridine <=> dGDP + UMP (R01880). Catalysed by uridine kinase: D364_12840.
UMP <=> Uridine. dTTP + Uridine <=> dTDP + UMP (R02097). Catalysed by uridine kinase: D364_12840.
UMP <=> Uridine. dCTP + Uridine <=> dCDP + UMP (R02327). Catalysed by uridine kinase: D364_12840.
UMP <=> Uridine. dUTP + Uridine <=> dUDP + UMP (R02332). Catalysed by uridine kinase: D364_12840.
UMP <=> Uracil. UMP + H2O <=> Uracil + D-Ribose 5-phosphate (R12955, EC 3.2.2.10). Catalysed by pyrimidine/purine-5'-nucleotide nucleosidase: D364_15995.
Riboflavin <=> FMN. FMN + H2O <=> Riboflavin + Orthophosphate (R00548, EC 3.1.3.102, 3.1.3.2). Catalysed by 4-phytase / acid phosphatase: D364_03295; acid phosphatase (class B): aphA (D364_22620); acid phosphatase (class A): D364_06255; FMN hydrolase / 5-amino-6-(5-phospho-D-ribitylamino)uracil phosphatase: D364_04595; FMN hydrolase / 5-amino-6-(5-phospho-D-ribitylamino)uracil phosphatase: D364_21965.
Thiamin diphosphate <=> Thiamin monophosphate. Thiamin diphosphate + H2O <=> Thiamin monophosphate + Orthophosphate (R00615, EC 3.6.1.-). Catalysed by ribosome biogenesis GTPase / thiamine phosphate phosphatase: D364_23190.
Thiamin diphosphate <=> Thiamin triphosphate. Thiamin diphosphate + ADP <=> Thiamin triphosphate + AMP (R11319, EC 2.7.4.3). Catalysed by adenylate kinase: adk.
Inositol 1-phosphate <=> myo-Inositol. Inositol 1-phosphate + H2O <=> myo-Inositol + Orthophosphate (R01185, EC 3.1.3.25). Catalysed by myo-inositol-1(or 4)-monophosphatase: D364_03305, D364_14710, D364_22680.
myo-Inositol <=> 2,4,6/3,5-Pentahydroxycyclohexanone. myo-Inositol + NAD+ <=> 2,4,6/3,5-Pentahydroxycyclohexanone + NADH + H+ (R01183, EC 1.1.1.18). Catalysed by myo-inositol 2-dehydrogenase / D-chiro-inositol 1-dehydrogenase: D364_02605, D364_23810.
2,4,6/3,5-Pentahydroxycyclohexanone <=> 3D-3,5/4-Trihydroxycyclohexane-1,2-dione. 2,4,6/3,5-Pentahydroxycyclohexanone <=> 3D-3,5/4-Trihydroxycyclohexane-1,2-dione + H2O (R02782, EC 4.2.1.44). Catalysed by inosose dehydratase: D364_02590, D364_09205, D364_23820.
3D-3,5/4-Trihydroxycyclohexane-1,2-dione <=> 5-Deoxy-D-glucuronate. 3D-3,5/4-Trihydroxycyclohexane-1,2-dione + H2O <=> 5-Deoxy-D-glucuronate (R08603, EC 3.7.1.22). Catalysed by 3D-(3,5/4)-trihydroxycyclohexane-1,2-dione acylhydrolase (decyclizing): D364_23805.
5-Deoxy-D-glucuronate <=> 2-Deoxy-5-keto-D-gluconic acid (R08503, EC 5.3.1.30). Catalysed by 5-deoxy-glucuronate isomerase: D364_23785.
Menaquinone <=> Menaquinol. Menaquinone + H+ + NADH <=> Menaquinol + NAD+ (R02964, EC 1.6.5.2). Catalysed by NAD(P)H dehydrogenase (quinone): D364_24235; NAD(P)H dehydrogenase (quinone): D364_05350; NAD(P)H dehydrogenase (quinone): D364_23415.
4-Hydroxybenzoate <=> 4-Hydroxybenzaldehyde. 4-Hydroxybenzaldehyde + NAD+ + H2O <=> 4-Hydroxybenzoate + NADH + H+ (R01293, EC 1.2.1.28). Catalysed by benzaldehyde dehydrogenase (NAD): D364_09835.
4-Hydroxybenzoate <=> 3,4-Dihydroxybenzoate. 4-Hydroxybenzoate + Oxygen + NADPH + H+ <=> 3,4-Dihydroxybenzoate + NADP+ + H2O (R01298, EC 1.14.13.2). Catalysed by p-hydroxybenzoate 3-monooxygenase: D364_24570.
2-Polyprenyl-6-methoxyphenol <=> 2-Polyprenyl-6-methoxy-1,4-benzoquinone. 2-Polyprenyl-6-methoxyphenol + Oxygen <=> 2-Polyprenyl-6-methoxy-1,4-benzoquinone + H2O (R08773, EC 1.14.13.-). Catalysed by 2-octaprenyl-6-methoxyphenol hydroxylase: D364_17210.
2-Polyprenyl-6-methoxy-1,4-benzoquinone <=> 2-Polyprenyl-3-methyl-6-methoxy-1,4-benzoquinone. 2-Polyprenyl-6-methoxy-1,4-benzoquinone + S-Adenosyl-L-methionine <=> 2-Polyprenyl-3-methyl-6-methoxy-1,4-benzoquinone + S-Adenosyl-L-homocysteine (R08774). Catalysed by demethylmenaquinone methyltransferase / 2-methoxy-6-polyprenyl-1,4-benzoquinol methylase: ubiE.
2-Polyprenyl-3-methyl-6-methoxy-1,4-benzoquinone <=> 2-Polyprenyl-3-methyl-5-hydroxy-6-methoxy-1,4-benzoquinone. 2-Polyprenyl-3-methyl-6-methoxy-1,4-benzoquinone + Reduced acceptor + Oxygen <=> 2-Polyprenyl-3-methyl-5-hydroxy-6-methoxy-1,4-benzoquinone + Acceptor + H2O (R08775, EC 1.14.13.-). Catalysed by 3-demethoxyubiquinol 3-hydroxylase: ubiF.
Links Ubiquinol and Ubiquinone. 2 Ubiquinol + Oxygen + 4 H+ <=> 2 Ubiquinone + 2 H2O + 4 H+ (R11325, EC 7.1.1.7). Catalysed by cytochrome bd ubiquinol oxidase subunit I: D364_03860, D364_05995, D364_09910; cytochrome bd ubiquinol oxidase subunit II: D364_03865, D364_06000, D364_09915.
Links Ubiquinol and Ubiquinone. 2 Ubiquinol + Oxygen + 8 H+ <=> 2 Ubiquinone + 2 H2O + 8 H+ (R11335, EC 7.1.1.3). Catalysed by cytochrome o ubiquinol oxidase subunit II: D364_02010; cytochrome o ubiquinol oxidase subunit I: D364_02005.
L-Homocysteine <=> L-Methionine. S-Methyl-L-methionine + L-Homocysteine <=> 2 L-Methionine (R11063, EC 2.1.1.10). Catalysed by homocysteine S-methyltransferase: mmuM (D364_01580).
meso-2,6-Diaminoheptanedioate <=> UDP-N-acetylmuramoyl-L-alanyl-gamma-D-glutamyl-meso-2,6-diaminopimelate. ATP + UDP-N-acetylmuramoyl-L-alanyl-D-glutamate + meso-2,6-Diaminoheptanedioate <=> ADP + Orthophosphate + UDP-N-acetylmuramoyl-L-alanyl-gamma-D-glutamyl-meso-2,6-diaminopimelate (R02788, EC 6.3.2.13). Catalysed by UDP-N-acetylmuramoyl-L-alanyl-D-glutamate--2,6-diaminopimelate ligase: murE (D364_00400).
UDP-N-acetylmuramoyl-L-alanyl-gamma-D-glutamyl-meso-2,6-diaminopimelate <=> UDP-N-acetylmuramoyl-L-alanyl-D-glutamyl-6-carboxy-L-lysyl-D-alanyl-D-alanine. ATP + UDP-N-acetylmuramoyl-L-alanyl-gamma-D-glutamyl-meso-2,6-diaminopimelate + D-Alanyl-D-alanine <=> ADP + Orthophosphate + UDP-N-acetylmuramoyl-L-alanyl-D-glutamyl-6-carboxy-L-lysyl-D-alanyl-D-alanine (R04617, EC 6.3.2.10). Catalysed by UDP-N-acetylmuramoyl-tripeptide--D-alanyl-D-alanine ligase: murF (D364_00405).
UDP-N-acetylmuramoyl-L-alanyl-D-glutamyl-6-carboxy-L-lysyl-D-alanyl-D-alanine <=> Undecaprenyl-diphospho-N-acetylmuramoyl-L-alanyl-D-glutamyl-meso-2,6-diaminopimeloyl-D-alanyl-D-alanine. UDP-N-acetylmuramoyl-L-alanyl-D-glutamyl-6-carboxy-L-lysyl-D-alanyl-D-alanine + di-trans,poly-cis-Undecaprenyl phosphate <=> UMP + Undecaprenyl-diphospho-N-acetylmuramoyl-L-alanyl-D-glutamyl-meso-2,6-diaminopimeloyl-D-alanyl-D-alanine (R05630, EC 2.7.8.13). Catalysed by phospho-N-acetylmuramoyl-pentapeptide-transferase: mraY (D364_00410).
Undecaprenyl-diphospho-N-acetylmuramoyl-L-alanyl-D-glutamyl-meso-2,6-diaminopimeloyl-D-alanyl-D-alanine <=> Undecaprenyl-diphospho-N-acetylmuramoyl-(N-acetylglucosamine)-L-alanyl-D-glutamyl-meso-2,6-diaminopimeloyl-D-alanyl-D-alanine. Undecaprenyl-diphospho-N-acetylmuramoyl-L-alanyl-D-glutamyl-meso-2,6-diaminopimeloyl-D-alanyl-D-alanine + UDP-N-acetyl-alpha-D-glucosamine <=> Undecaprenyl-diphospho-N-acetylmuramoyl-(N-acetylglucosamine)-L-alanyl-D-glutamyl-meso-2,6-diaminopimeloyl-D-alanyl-D-alanine + UDP (R05032, EC 2.4.1.227). Catalysed by UDP-N-acetylglucosamine--N-acetylmuramyl-(pentapeptide) pyrophosphoryl-undecaprenol N-acetylglucosamine transferase: murG (D364_00425).
UDP-glucose <=> D-Glucose 1-phosphate. UDP-glucose + H2O <=> UMP + D-Glucose 1-phosphate (R00287, EC 3.6.1.9). Catalysed by nucleoside triphosphate diphosphatase: mazG.
Sucrose <=> D-Glucose + D-Fructose. Sucrose + H2O <=> D-Fructose + D-Glucose (R00801, EC 3.2.1.20, 3.2.1.26). Catalysed by alpha-glucosidase: D364_01750, D364_04475; beta-fructofuranosidase: D364_02640, D364_16555.
alpha,alpha-Trehalose <=> D-Glucose. alpha,alpha-Trehalose + H2O <=> 2 D-Glucose (R00010, EC 3.2.1.28). Catalysed by alpha,alpha-trehalase: treA (D364_11705), treF (D364_19790).
UDP-glucose <=> alpha,alpha'-Trehalose 6-phosphate. UDP-glucose + alpha-D-Glucose 6-phosphate <=> UDP + alpha,alpha'-Trehalose 6-phosphate (R02737, EC 2.4.1.15). Catalysed by trehalose 6-phosphate synthase: D364_12160.
alpha,alpha'-Trehalose 6-phosphate <=> D-Glucose. H2O + alpha,alpha'-Trehalose 6-phosphate <=> D-Glucose + D-Glucose 6-phosphate (R00837, EC 3.2.1.122, 3.2.1.93). Catalysed by trehalose-6-phosphate hydrolase: D364_23650; maltose-6'-phosphate glucosidase: D364_08620, D364_20885.
alpha,alpha'-Trehalose 6-phosphate <=> alpha,alpha-Trehalose. alpha,alpha'-Trehalose 6-phosphate + H2O <=> alpha,alpha-Trehalose + Orthophosphate (R02778, EC 3.1.3.12). Catalysed by trehalose 6-phosphate phosphatase: D364_12165.
UDP-glucose <=> Cellulose. UDP-glucose + Cellulose <=> UDP + Cellulose (R02889, EC 2.4.1.12). Catalysed by cellulose synthase (UDP-forming): bcsA (D364_19860), D364_19910.
Cellobiose <=> D-Glucose. Cellobiose + H2O <=> 2 D-Glucose (R00306, EC 3.2.1.21). Catalysed by beta-glucosidase: D364_13090.
Cellodextrin <=> Cellobiose. Cellodextrin + (n-2) H2O <=> (n-2) D-Glucose + Cellobiose (R02887, EC 3.2.1.21). Catalysed by beta-glucosidase: D364_13090.
beta-D-Glucoside <=> D-Glucose. beta-D-Glucoside + H2O <=> D-Glucose + ROH (R03527, EC 3.2.1.21). Catalysed by beta-glucosidase: D364_13090.
D-Glucarate <=> 5-Dehydro-4-deoxy-D-glucarate. D-Glucarate <=> 5-Dehydro-4-deoxy-D-glucarate + H2O (R02752, EC 4.2.1.40). Catalysed by glucarate dehydratase: gudD (D364_15955).
5-Dehydro-4-deoxy-D-glucarate <=> 2-Hydroxy-3-oxopropanoate. 5-Dehydro-4-deoxy-D-glucarate <=> Pyruvate + 2-Hydroxy-3-oxopropanoate (R02754, EC 4.1.2.20). Catalysed by 2-dehydro-3-deoxyglucarate aldolase: D364_18235.
D-Glucarate <=> 2-Dehydro-3-deoxy-D-glucarate. D-Glucarate <=> 2-Dehydro-3-deoxy-D-glucarate + H2O (R08056, EC 4.2.1.40). Catalysed by glucarate dehydratase: gudD.
L-Gulonate <=> D-Fructuronate. L-Gulonate + NAD+ <=> D-Fructuronate + NADH + H+ (R10848, EC 1.1.1.380). Catalysed by L-gulonate 5-dehydrogenase: D364_18585.
3-Dehydro-L-gulonate <=> 3-Dehydro-L-gulonate 6-phosphate. 3-Dehydro-L-gulonate + ATP <=> 3-Dehydro-L-gulonate 6-phosphate + ADP (R07127, EC 2.7.1.53). Catalysed by L-xylulokinase: D364_01295.
L-Xylulose <=> L-Xylulose 5-phosphate. ATP + L-Xylulose <=> ADP + L-Xylulose 5-phosphate (R01901, EC 2.7.1.53). Catalysed by L-xylulokinase: D364_01295.
L-Xylulose <=> L-Xylulose 1-phosphate. ATP + L-Xylulose <=> ADP + L-Xylulose 1-phosphate (R01902, EC 2.7.1.5). Catalysed by rhamnulokinase: rhaB (D364_21470).
L-Xylulose 1-phosphate <=> Glycolaldehyde. L-Xylulose 1-phosphate <=> Glycerone phosphate + Glycolaldehyde (R01785, EC 4.1.2.19). Catalysed by rhamnulose-1-phosphate aldolase: D364_21460.
L-Arabinose <=> L-Ribulose (R01761, EC 5.3.1.4). Catalysed by L-arabinose isomerase: D364_00255.
O-Succinyl-L-homoserine <=> 2-Oxobutanoate. O-Succinyl-L-homoserine + H2O <=> 2-Oxobutanoate + Succinate + Ammonia (R00999, EC 2.5.1.48). Catalysed by cystathionine gamma-synthase: D364_21570.
O-Succinyl-L-homoserine <=> L-Homocysteine. O-Succinyl-L-homoserine + Hydrogen sulfide <=> L-Homocysteine + Succinate (R01288, EC 2.5.1.48). Catalysed by cystathionine gamma-synthase: D364_21570.
Toluate <=> cis-1,2-Dihydroxy-4-methylcyclohexa-3,5-diene-1-carboxylate. Toluate + Oxygen + NADPH + H+ <=> cis-1,2-Dihydroxy-4-methylcyclohexa-3,5-diene-1-carboxylate + NADP+ (R05291, EC 1.14.12.-). Catalysed by benzoate/toluate 1,2-dioxygenase subunit alpha: D364_09600; benzoate/toluate 1,2-dioxygenase subunit beta: D364_09595; benzoate/toluate 1,2-dioxygenase reductase component: D364_09590.
cis-1,2-Dihydroxy-4-methylcyclohexa-3,5-diene-1-carboxylate <=> 4-Methylcatechol. cis-1,2-Dihydroxy-4-methylcyclohexa-3,5-diene-1-carboxylate + NADP+ <=> 4-Methylcatechol + CO2 + NADPH + H+ (R05293, EC 1.3.1.67). Catalysed by dihydroxycyclohexadiene carboxylate dehydrogenase: benD.
Indolepyruvate <=> Indole-3-acetaldehyde. Indolepyruvate <=> Indole-3-acetaldehyde + CO2 (R01974, EC 4.1.1.74). Catalysed by indolepyruvate decarboxylase: D364_13960.
Phenylacetyl-CoA <=> Phenylacetic acid. Phenylacetyl-CoA + H2O <=> Phenylacetic acid + CoA (R09840, EC 3.1.2.-). Catalysed by acyl-CoA thioesterase: D364_07235.
3-Oxoadipyl-CoA <=> 3-Oxoadipate. Succinyl-CoA + 3-Oxoadipate <=> Succinate + 3-Oxoadipyl-CoA (R02990, EC 2.8.3.6). Catalysed by 3-oxoadipate CoA-transferase, alpha subunit: D364_07800; 3-oxoadipate CoA-transferase, beta subunit: D364_07805.
3,4-Dihydroxyphenylacetaldehyde <=> 3,4-Dihydroxyphenylacetate. 3,4-Dihydroxyphenylacetaldehyde + NAD+ + H2O <=> 3,4-Dihydroxyphenylacetate + NADH + H+ (R03300, EC 1.2.1.39). Catalysed by phenylacetaldehyde dehydrogenase: D364_02790, D364_07170.
3-Hydroxyanthranilate <=> Cinnavalininate. 2 3-Hydroxyanthranilate + 4 Oxygen <=> Cinnavalininate + 2 Superoxide + 2 Hydrogen peroxide + 2 H+ (R02670, EC 1.11.1.21, 1.11.1.6). Catalysed by catalase: katE (D364_06405); catalase-peroxidase: D364_09340.
Nicotinate D-ribonucleotide <=> Nicotinate. Nicotinate D-ribonucleotide + Diphosphate + ADP + Orthophosphate <=> Nicotinate + 5-Phospho-alpha-D-ribose 1-diphosphate + ATP + H2O + H+ (R01724, EC 6.3.4.21). Catalysed by nicotinate phosphoribosyltransferase: D364_05040.
Nicotinate <=> Nicotinamide. Nicotinamide + H2O <=> Nicotinate + Ammonia (R01268, EC 3.5.1.19). Catalysed by nicotinamidase/pyrazinamidase: D364_06235.
Nicotinate D-ribonucleotide <=> Deamino-NAD+. Deamino-NAD+ + H2O <=> AMP + Nicotinate D-ribonucleotide (R03004, EC 3.6.1.22, 3.6.1.9). Catalysed by NAD+ diphosphatase: nudC (D364_22295); nucleoside triphosphate diphosphatase: mazG.
Nicotinate D-ribonucleotide <=> Nicotinate D-ribonucleoside. Nicotinate D-ribonucleotide + H2O <=> Nicotinate D-ribonucleoside + Orthophosphate (R03346, EC 3.1.3.5). Catalysed by 5'-nucleotidase: D364_03645; 5'/3'-nucleotidase: surE; 5'-nucleotidase / UDP-sugar diphosphatase: ushA.
Nicotinate D-ribonucleoside <=> Nicotinate. Nicotinate D-ribonucleoside + Orthophosphate <=> Nicotinate + alpha-D-Ribose 1-phosphate + H+ (R02295, EC 2.4.2.1). Catalysed by purine-nucleoside phosphorylase: deoD.
NAD+ <=> NADP+. ATP + NAD+ <=> ADP + NADP+ (R00104, EC 2.7.1.23). Catalysed by NAD+ kinase: ppnK (D364_15075).
NAD+ <=> NADP+. NADPH + NAD+ <=> NADP+ + NADH (R00112, EC 1.6.1.1). Catalysed by NAD(P) transhydrogenase: D364_21660.
NAD+ <=> Nicotinamide. NAD+ + Histone N6-acetyl-L-lysine + H2O <=> Nicotinamide + Histone-L-lysine + O-Acetyl-ADP-ribose + H+ (R10633, EC 2.3.1.286). Catalysed by NAD-dependent protein deacetylase/lipoamidase: D364_05795.
NAD+ <=> Nicotinamide. NAD+ + Protein N6-acetyl-L-lysine + H2O <=> Nicotinamide + Protein lysine + O-Acetyl-ADP-ribose + H+ (R10634, EC 2.3.1.286). Catalysed by NAD-dependent protein deacetylase/lipoamidase: D364_05795.
NAD+ <=> NADP+. NADPH + NAD+ + H+ <=> NADP+ + NADH + H+ (R13176, EC 7.1.1.1). Catalysed by proton-translocating NAD(P)+ transhydrogenase subunit alpha: pntA (D364_07490); proton-translocating NAD(P)+ transhydrogenase subunit beta: pntB (D364_07495).
dGDP <=> dGTP. dGTP + Pyruvate <=> dGDP + Phosphoenolpyruvate (R01858, EC 2.7.1.40). Catalysed by pyruvate kinase: D364_10930, D364_12045.
dGDP <=> dGMP. ATP + dGMP <=> ADP + dGDP (R02090, EC 2.7.4.8). Catalysed by guanylate kinase: gmk.
dCDP <=> dCMP. ATP + dCMP <=> ADP + dCDP (R01665, EC 2.7.4.25). Catalysed by CMP/dCMP kinase: cmk.
L-Alanine <=> D-Alanine (R00401, EC 5.1.1.1). Catalysed by alanine racemase: D364_11730, alr (D364_22610).
(1R,6S)-1,6-Dihydroxycyclohexa-2,4-diene-1-carboxylate <=> Benzoate. Benzoate + NADPH + H+ + Oxygen <=> (1R,6S)-1,6-Dihydroxycyclohexa-2,4-diene-1-carboxylate + NADP+ (R05622, EC 1.14.12.10). Catalysed by benzoate/toluate 1,2-dioxygenase subunit alpha: D364_09600; benzoate/toluate 1,2-dioxygenase subunit beta: D364_09595; benzoate/toluate 1,2-dioxygenase reductase component: D364_09590.
Formate <=> CO2. Formate + NAD+ <=> H+ + CO2 + NADH (R00519, EC 1.17.1.9). Catalysed by formate dehydrogenase major subunit: D364_21380, D364_21385; formate dehydrogenase iron-sulfur subunit: D364_21375; formate dehydrogenase subunit gamma: D364_21370.
4-Guanidinobutanoate <=> 4-Aminobutanoate. 4-Guanidinobutanoate + H2O <=> 4-Aminobutanoate + Urea (R01990, EC 3.5.3.7). Catalysed by guanidinobutyrase: D364_15150.
L-Arginine <=> D-Arginine (R00567, EC 5.1.1.10). Catalysed by amino-acid racemase: D364_16520.
Indole <=> L-Tryptophan. L-Serine + Indole <=> L-Tryptophan + H2O (R00674, EC 4.2.1.20). Catalysed by tryptophan synthase alpha chain: D364_06520; tryptophan synthase beta chain: D364_06525.
3-Dehydroshikimate <=> Shikimate. Shikimate + PQQ <=> 3-Dehydroshikimate + PQQH2 (R02415, EC 1.1.5.8). Catalysed by quinate dehydrogenase (quinone): D364_10020.
Pyridoxal phosphate <=> Pyridoxamine phosphate. Pyridoxamine phosphate + H2O + Oxygen <=> Pyridoxal phosphate + Ammonia + Hydrogen peroxide (R00277, EC 1.4.3.5). Catalysed by pyridoxamine 5'-phosphate oxidase: D364_10150.
Pyridoxamine phosphate <=> Pyridoxamine. ATP + Pyridoxamine <=> ADP + Pyridoxamine phosphate (R02493, EC 2.7.1.35). Catalysed by pyridoxine kinase: D364_10140, pdxK.
D-Glucono-1,5-lactone <=> D-Glucose. D-Glucose + Ubiquinone <=> D-Glucono-1,5-lactone + Ubiquinol (R06620, EC 1.1.5.2). Catalysed by quinoprotein glucose dehydrogenase: D364_00620.
D-Gluconic acid <=> 6-Phospho-D-gluconate. ATP + D-Gluconic acid <=> ADP + 6-Phospho-D-gluconate (R01737, EC 2.7.1.12). Catalysed by gluconokinase: gntK (D364_19450).
2-Dehydro-3-deoxy-D-gluconate <=> (4S)-4,6-Dihydroxy-2,5-dioxohexanoate. 2-Dehydro-3-deoxy-D-gluconate + NAD+ <=> (4S)-4,6-Dihydroxy-2,5-dioxohexanoate + NADH + H+ (R01542, EC 1.1.1.127). Catalysed by 2-dehydro-3-deoxy-D-gluconate 5-dehydrogenase: D364_06425, D364_16580.
O-Phospho-L-serine <=> L-Cysteine. O-Phospho-L-serine + Hydrogen sulfide <=> L-Cysteine + Orthophosphate (R07274, EC 2.5.1.47). Catalysed by cysteine synthase: D364_14065.
Thiamine <=> 5-(2-Hydroxyethyl)-4-methylthiazole + 4-Amino-5-hydroxymethyl-2-methylpyrimidine. Thiamine + H2O <=> 4-Amino-5-hydroxymethyl-2-methylpyrimidine + 5-(2-Hydroxyethyl)-4-methylthiazole + H+ (R02133, EC 3.5.99.2). Catalysed by thiaminase (transcriptional activator TenA): D364_08845, D364_09225.
Thiamine <=> Thiamin monophosphate. ATP + Thiamine <=> ADP + Thiamin monophosphate (R02134, EC 2.7.1.89). Catalysed by thiamine kinase: thiK (D364_05725).
4-Amino-5-aminomethyl-2-methylpyrimidine <=> 4-Amino-5-hydroxymethyl-2-methylpyrimidine. 4-Amino-5-aminomethyl-2-methylpyrimidine + H2O <=> 4-Amino-5-hydroxymethyl-2-methylpyrimidine + Ammonia (R09993, EC 3.5.99.2). Catalysed by thiaminase (transcriptional activator TenA): D364_08845, D364_09225.
Thymine <=> Thymidine. Thymidine + Orthophosphate <=> Thymine + 2-Deoxy-D-ribose 1-phosphate (R01570, EC 2.4.2.2, 2.4.2.4). Catalysed by thymidine phosphorylase: D364_24685; purine/pyrimidine-nucleoside phosphorylase: D364_01705.
Thymidine <=> dTMP. ATP + Thymidine <=> ADP + dTMP (R01567, EC 2.7.1.21). Catalysed by thymidine kinase: D364_11260.
dTTP <=> dTMP. dTTP + H2O <=> dTMP + Diphosphate (R11323, EC 3.6.1.9, 3.6.1.-). Catalysed by nucleoside triphosphate diphosphatase: mazG; nucleoside triphosphate pyrophosphatase: D364_18715.
dTMP <=> Thymine. dTMP + H2O <=> Thymine + 2-Deoxy-D-ribose 1-phosphate (R12956, EC 3.2.2.10). Catalysed by pyrimidine/purine-5'-nucleotide nucleosidase: D364_15995.
Thymidine <=> dTMP. dTMP + H2O <=> Thymidine + Orthophosphate (R01569, EC 3.1.3.5, 3.1.3.89, 3.1.3.-). Catalysed by 5'-nucleotidase: D364_03645; 5'/3'-nucleotidase: surE; 5'-deoxynucleotidase: D364_13660; pyrimidine 5'-nucleotidase: D364_24645; 5'-nucleotidase / UDP-sugar diphosphatase: ushA.
7,8-Diaminononanoate <=> 8-Amino-7-(carboxyamino)nonanoate. 7,8-Diaminononanoate + CO2 <=> 8-Amino-7-(carboxyamino)nonanoate (R12933, EC 6.3.3.3). Catalysed by dethiobiotin synthetase: bioD.
3-Hydroxypimeloyl-CoA <=> 3-Oxopimeloyl-CoA. 3-Hydroxypimeloyl-CoA + NAD+ <=> 3-Oxopimeloyl-CoA + NADH + H+ (R05305, EC 1.1.1.35). Catalysed by 3-hydroxyacyl-CoA dehydrogenase / enoyl-CoA hydratase / 3-hydroxybutyryl-CoA epimerase: fadJ; 3-hydroxyacyl-CoA dehydrogenase / enoyl-CoA hydratase / 3-hydroxybutyryl-CoA epimerase / enoyl-CoA isomerase: fadB.
3-Oxopimeloyl-CoA <=> Glutaryl-CoA. 3-Oxopimeloyl-CoA + CoA <=> Glutaryl-CoA + Acetyl-CoA (R05586, EC 2.3.1.16). Catalysed by acetyl-CoA acyltransferase: fadI, fadA.
Biotin <=> Biotinyl-5'-AMP. ATP + Biotin <=> Diphosphate + Biotinyl-5'-AMP (R01074, EC 6.3.4.15). Catalysed by BirA family transcriptional regulator, biotin operon repressor / biotin---[acetyl-CoA-carboxylase] ligase: D364_22165.
Biotinyl-5'-AMP <=> Holo-[carboxylase]. Biotinyl-5'-AMP + Apo-[carboxylase] <=> AMP + Holo-[carboxylase] (R05145, EC 6.3.4.15). Catalysed by BirA family transcriptional regulator, biotin operon repressor / biotin---[acetyl-CoA-carboxylase] ligase: D364_22165.
(S)-Allantoin <=> (R)(-)-Allantoin (R03925, EC 5.1.99.3). Catalysed by allantoin racemase: D364_09175.
Allantoate <=> (S)-Ureidoglycine. Allantoate + H2O <=> (S)-Ureidoglycine + Ammonia + CO2 (R02423, EC 3.5.3.9). Catalysed by allantoate deiminase: D364_09025.
Urea <=> HCO3-. Urea + 2 H2O <=> HCO3- + 2 Ammonia (R13420, EC 3.5.1.5). Catalysed by urease subunit alpha: ureC (D364_16895), ureC (D364_17860); urease subunit beta: ureB (D364_16890), ureB (D364_17855); urease subunit gamma: ureA (D364_16885), ureA (D364_17850).
HCO3- <=> CO2. HCO3- + H+ <=> CO2 + H2O (R10092, EC 4.2.1.1). Catalysed by carbonic anhydrase: D364_00630, D364_10370, D364_23860.
(S)-Ureidoglycine <=> Glycine. (S)-Ureidoglycine + Glyoxylate <=> Glycine + Oxalureate (R10908, EC 2.6.1.112). Catalysed by (S)-ureidoglycine---glyoxylate transaminase: D364_09030.
Starch <=> Dextrin. Starch <=> Dextrin + Maltose (R02112, EC 3.2.1.1). Catalysed by alpha-amylase: D364_12300, malS (D364_20120); maltose alpha-D-glucosyltransferase / alpha-amylase: D364_09425.
Maltodextrin <=> Maltose. Maltodextrin + H2O <=> Maltose (R11262, EC 3.2.1.1). Catalysed by alpha-amylase: D364_12300, malS; maltose alpha-D-glucosyltransferase / alpha-amylase: D364_09425.
Maltose <=> D-Glucose. Maltose + H2O <=> 2 D-Glucose (R00028, EC 3.2.1.20). Catalysed by alpha-glucosidase: D364_01750, D364_04475.
Maltose <=> alpha,alpha-Trehalose (R01557, EC 5.4.99.16). Catalysed by maltose alpha-D-glucosyltransferase / alpha-amylase: D364_09425.
Maltose <=> D-Glucose. Amylose + n D-Glucose <=> n Maltose (R05196, EC 2.4.1.25). Catalysed by 4-alpha-glucanotransferase: malQ.
Tetrahydrobiopterin <=> 7,8-Dihydrobiopterin. Tetrahydrobiopterin + NADP+ <=> 7,8-Dihydrobiopterin + NADPH + H+ (R11765, EC 1.5.1.3). Catalysed by dihydrofolate reductase: folA.
O-Acetyl-L-serine <=> S-Sulfo-L-cysteine. O-Acetyl-L-serine + Thiosulfate <=> S-Sulfo-L-cysteine + Acetate (R03132, EC 2.5.1.144). Catalysed by S-sulfo-L-cysteine synthase (O-acetyl-L-serine-dependent): D364_14110.
Naringenin <=> Naringenin 7-O-beta-D-glucoside. Naringenin 7-O-beta-D-glucoside + H2O <=> Naringenin + beta-D-Glucose (R13081, EC 3.2.1.21). Catalysed by beta-glucosidase: D364_13090.
Tyramine <=> 4-Hydroxyphenylacetaldehyde. Tyramine + H2O + Oxygen <=> 4-Hydroxyphenylacetaldehyde + Ammonia + Hydrogen peroxide (R02382, EC 1.4.3.21). Catalysed by primary-amine oxidase: tynA.
L-2,4-Diaminobutanoate <=> 1,3-Diaminopropane. L-2,4-Diaminobutanoate <=> 1,3-Diaminopropane + CO2 (R07650, EC 4.1.1.86). Catalysed by L-2,4-diaminobutyrate decarboxylase: D364_09250.
1,3-Diaminopropane <=> 3-Aminopropanal. 1,3-Diaminopropane + Oxygen + H2O <=> 3-Aminopropanal + Ammonia + Hydrogen peroxide (R03139, EC 1.4.3.21). Catalysed by primary-amine oxidase: tynA.
(S)-4-Hydroxymandelonitrile <=> Dhurrin. Dhurrin + H2O <=> (S)-4-Hydroxymandelonitrile + beta-D-Glucose (R10035, EC 3.2.1.21). Catalysed by beta-glucosidase: D364_13090.
Galactosylceramide <=> Sulfatide. Sulfatide + H2O <=> Galactosylceramide + Sulfate (R04856, EC 3.1.6.1). Catalysed by arylsulfatase: D364_02735.
Reduced FMN <=> FMN. Reduced FMN + NADP+ <=> FMN + NADPH + H+ (R05706, EC 1.5.1.38). Catalysed by FMN reductase: D364_05070.
Reduced FMN <=> Prenylated FMNH2. Dimethylallyl phosphate + Reduced FMN <=> Prenylated FMNH2 + Orthophosphate (R11225, EC 2.5.1.129). Catalysed by flavin prenyltransferase: D364_13760, D364_15795.
2-Hydroxyhepta-2,4-dienedioate <=> 2,4-Dihydroxyhept-2-enedioate. 2-Hydroxyhepta-2,4-dienedioate + H2O <=> 2,4-Dihydroxyhept-2-enedioate (R06897, EC 4.2.1.-). Catalysed by 2-oxo-hept-3-ene-1,7-dioate hydratase: D364_24375.
2-Oxohept-3-enedioate <=> 2,4-Dihydroxyhept-2-enedioate. 2-Oxohept-3-enedioate + H2O <=> 2,4-Dihydroxyhept-2-enedioate (R04132, EC 4.2.1.-). Catalysed by 2-oxo-hept-3-ene-1,7-dioate hydratase: D364_24375.
L-Ribulose 5-phosphate <=> L-Ribulose. ATP + L-Ribulose <=> ADP + L-Ribulose 5-phosphate (R02439, EC 2.7.1.16). Catalysed by L-ribulokinase: D364_00260.
S-(Hydroxymethyl)glutathione <=> S-Formylglutathione. S-(Hydroxymethyl)glutathione + NAD+ <=> S-Formylglutathione + NADH + H+ (R06983, EC 1.1.1.284). Catalysed by S-(hydroxymethyl)glutathione dehydrogenase / alcohol dehydrogenase: D364_10025.
S-Formylglutathione <=> Formate. S-Formylglutathione + H2O <=> Formate + Glutathione (R00527, EC 3.1.2.12). Catalysed by S-formylglutathione hydrolase: D364_13200.
Molybdoenzyme molybdenum cofactor <=> Guanylyl molybdenum cofactor. Molybdoenzyme molybdenum cofactor + GTP <=> Guanylyl molybdenum cofactor + Diphosphate (R11581, EC 2.7.7.77). Catalysed by molybdenum cofactor guanylyltransferase: mobA (D364_21260).
Ureidoacrylate <=> Aminoacrylate. Ureidoacrylate + H2O <=> Aminoacrylate + Carbamate (R09980, EC 3.5.1.110). Catalysed by ureidoacrylate peracid hydrolase: D364_05390.
Dopamine <=> 3,4-Dihydroxyphenylacetaldehyde. Dopamine + H2O + Oxygen <=> 3,4-Dihydroxyphenylacetaldehyde + Ammonia + Hydrogen peroxide (R04300, EC 1.4.3.21). Catalysed by primary-amine oxidase: tynA.
5-Oxoproline <=> L-Glutamate. ATP + 5-Oxoproline + 2 H2O <=> ADP + Orthophosphate + L-Glutamate (R00251, EC 3.5.2.9). Catalysed by 5-oxoprolinase (ATP-hydrolysing) subunit A: D364_03780; 5-oxoprolinase (ATP-hydrolysing) subunit B: D364_03770; 5-oxoprolinase (ATP-hydrolysing) subunit C: D364_03775.
Propanoate <=> Propanoyl-CoA. ATP + Propanoate + CoA <=> AMP + Diphosphate + Propanoyl-CoA (R00925, EC 6.2.1.1). Catalysed by acetyl-CoA synthetase: D364_22805.
Propanoate <=> Propanoyl-CoA. Acetyl-CoA + Propanoate <=> Acetate + Propanoyl-CoA (R00928, EC 2.8.3.1). Catalysed by propionate CoA-transferase: D364_08685.
Propanoate <=> Propanoyl phosphate. ATP + Propanoate <=> ADP + Propanoyl phosphate (R01353, EC 2.7.2.1, 2.7.2.15). Catalysed by acetate kinase: D364_13685; propionate kinase: D364_11650; propionate kinase: D364_16355.
D-Tagatose 6-phosphate <=> D-Tagatose 1,6-bisphosphate. D-Tagatose 6-phosphate + ATP <=> D-Tagatose 1,6-bisphosphate + ADP (R03236, EC 2.7.1.11). Catalysed by 6-phosphofructokinase 1: D364_21520; 6-phosphofructokinase 2: D364_11185.
D-Tagatose 6-phosphate <=> D-Tagatose 1,6-bisphosphate. CTP + D-Tagatose 6-phosphate <=> CDP + D-Tagatose 1,6-bisphosphate (R03237, EC 2.7.1.11). Catalysed by 6-phosphofructokinase 1: D364_21520; 6-phosphofructokinase 2: D364_11185.
D-Tagatose 6-phosphate <=> D-Tagatose 1,6-bisphosphate. UTP + D-Tagatose 6-phosphate <=> UDP + D-Tagatose 1,6-bisphosphate (R03238, EC 2.7.1.11). Catalysed by 6-phosphofructokinase 1: D364_21520; 6-phosphofructokinase 2: D364_11185.
D-Tagatose 6-phosphate <=> D-Tagatose 1,6-bisphosphate. ITP + D-Tagatose 6-phosphate <=> IDP + D-Tagatose 1,6-bisphosphate (R03239, EC 2.7.1.11). Catalysed by 6-phosphofructokinase 1: D364_21520; 6-phosphofructokinase 2: D364_11185.
myo-Inositol 4-phosphate <=> myo-Inositol. myo-Inositol 4-phosphate + H2O <=> myo-Inositol + Orthophosphate (R01186, EC 3.1.3.25). Catalysed by myo-inositol-1(or 4)-monophosphatase: D364_03305, D364_14710, D364_22680.
